A KEGG organism pathway
Organism: Idiomarina sp. OT37-5b (Prokaryotes > Bacteria > other Gammaproteobacteria > Idiomarina)
Genes are placed on KEGG's reference pathway by orthology. The organism may not use every step.
Only part of this genome's gene assignments is listed here.

## Reactions
  3-[(3aS,4S,5R,7aS)-5-Hydroxy-7a-methyl-1-oxooctahydro-1H-inden-4-yl]-3-oxopropanoyl-CoA => Acetyl-CoA + (3aS,4S,5R,7aS)-5-Hydroxy-7a-methyl-1-oxooctahydro-1H-indene-4-carboxyl-CoA. 3-[(3aS,4S,5R,7aS)-5-Hydroxy-7a-methyl-1-oxooctahydro-1H-inden-4-yl]-3-oxopropanoyl-CoA + CoA <=> (3aS,4S,5R,7aS)-5-Hydroxy-7a-methyl-1-oxooctahydro-1H-indene-4-carboxyl-CoA + Acetyl-CoA (R13479, EC 2.3.1.16). Catalysed by acetyl-CoA acyltransferase: C5610_00050, C5610_03880.
  9-Carboxy-6-methyl-3,7-dioxononanoyl-CoA => Acetyl-CoA + 7-Carboxy-4-methyl-5-oxoheptanoyl-CoA. 9-Carboxy-6-methyl-3,7-dioxononanoyl-CoA + CoA <=> 7-Carboxy-4-methyl-5-oxoheptanoyl-CoA + Acetyl-CoA (R13483, EC 2.3.1.16). Catalysed by acetyl-CoA acyltransferase: C5610_00050, C5610_03880.
  3,24-Dioxocholest-4-en-26-oyl-CoA => Propanoyl-CoA + 3-Oxochol-4-en-24-oyl-CoA. 3,24-Dioxocholest-4-en-26-oyl-CoA + CoA <=> 3-Oxochol-4-en-24-oyl-CoA + Propanoyl-CoA (R13467, EC 2.3.1.16). Catalysed by acetyl-CoA acyltransferase: C5610_00050, C5610_03880.
  3,22-Dioxochol-4-en-24-oyl-CoA => Acetyl-CoA + 3-Oxopregnene-20-carboxyl-CoA. 3,22-Dioxochol-4-en-24-oyl-CoA + CoA <=> 3-Oxopregnene-20-carboxyl-CoA + Acetyl-CoA (R13471, EC 2.3.1.16). Catalysed by acetyl-CoA acyltransferase: C5610_00050, C5610_03880.

Name of this pathway: Steroid degradation - Idiomarina sp. OT37-5b
KEGG pathway idt00984
Class: Metabolism > Xenobiotics biodegradation and metabolism
